Glycerophospholipid metabolism in Escherichia coli MS 198 1 (part 2 of 2)
Subsystem of AGORA2 Escherichia coli MS 198 1, a genome-scale metabolic model of Escherichia coli MS 198 1, version 2.01. It holds 205 reactions and 74 genes.

- H+ + Phosphatidylserine (14-methyl-hexadecanoyl, anteiso-C17) => CO2 + Phosphatidylethanolamine (14-methyl-hexadecanoyl, anteiso-C17) in the cytosol. anteisoheptadecanoyl-phosphatidylserine decarboxylase (EC 4.1.1.65), encoded by HMPREF9552_RS08455.
- Glycerol 3-phosphate + H+ + fa1coa,Iso-C14:0 CoA Isotetradecanoyl-CoA => 1-isotetradecanoyl-sn-glycerol 3-phosphate (12-methyl-tridecanoyl, iso-C14) + CoA in the cytosol. isotetradecanoyl-glycerol-3-phosphate O-acyltransferase (EC 2.3.1.15), encoded by (HMPREF9552_RS07870 or WP_001272796.1) or (HMPREF9552_RS08785 and HMPREF9552_RS01260).
- 1-isotetradecanoyl-sn-glycerol 3-phosphate (12-methyl-tridecanoyl, iso-C14) + fa1coa,Iso-C14:0 CoA Isotetradecanoyl-CoA => CoA + H+ + 1,2-diisotetradecanoyl-sn-glycerol 3-phosphate (12-methyl-tridecanoyl, iso-C14) in the cytosol. isotetradecanoyl-1-acylglycerol-3-phosphate O-acyltransferase (EC 2.3.1.51), encoded by WP_000965722.1 or HMPREF9552_RS01455 or WP_001309817.1.
- CTP + H+ + 1,2-diisotetradecanoyl-sn-glycerol 3-phosphate (12-methyl-tridecanoyl, iso-C14) => CDP-1,2-diisotetradecanoylglycerol (12-methyl-tridecanoyl, iso-C14) + Diphosphate in the cytosol. isotetradecanoyl-phosphatidate cytidylyltransferase (EC 2.7.7.41), encoded by WP_000922446.1 or HMPREF9552_RS06830 or HMPREF9552_RS03955.
- CDP-1,2-diisotetradecanoylglycerol (12-methyl-tridecanoyl, iso-C14) + Glycerol 3-phosphate => CMP + H+ + Phosphatidylglycerophosphate (12-methyltridecanoyl, iso-C14) in the cytosol. isotetradecanoyl-CDPdiacylglycerolsn-glycerol-3-phosphate 3-phosphatidyltransferase (EC 2.7.8.5), encoded by WP_001160187.1 or HMPREF9552_RS10535 or HMPREF9552_RS06825.
- H2O + Phosphatidylglycerophosphate (12-methyltridecanoyl, iso-C14) => Phosphatidylglycerol (12-methyltridecanoyl, iso-C14) + phosphate in the cytosol. isotetradecanoyl-Phosphatidylglycerophosphate phosphohydrolase (EC 3.1.3.27), encoded by (WP_000154043.1 or HMPREF9552_RS05225) or (HMPREF9552_RS18105 or WP_001256552.1).
- CDP-1,2-diisotetradecanoylglycerol (12-methyl-tridecanoyl, iso-C14) + L-serine => CMP + H+ + Phosphatidylserine (12-methyl-tridecanoyl, iso-C14) in the cytosol. isotetradecanoyl-CDPdiacylglycerol-serine O-phosphatidyltransferase (EC 2.7.8.8), encoded by HMPREF9552_RS24740.
- H+ + Phosphatidylserine (12-methyl-tridecanoyl, iso-C14) => CO2 + Phosphatidylethanolamine (12-methyl-tridecanoyl, iso-C14) in the cytosol. isotetradecanoyl-phosphatidylserine decarboxylase (EC 4.1.1.65), encoded by HMPREF9552_RS08455.
- Glycerol 3-phosphate + H+ + fa3coa,Iso-C15:0 CoA Isopentadecanoyl-CoA => 1-isopentadecanoyl-sn-glycerol 3-phosphate (13-methyl-tetradecanoyl, iso-C15) + CoA in the cytosol. isopentadecanoyl-glycerol-3-phosphate O-acyltransferase (EC 2.3.1.15), encoded by (HMPREF9552_RS07870 or WP_001272796.1) or (HMPREF9552_RS08785 and HMPREF9552_RS01260).
- 1-isopentadecanoyl-sn-glycerol 3-phosphate (13-methyl-tetradecanoyl, iso-C15) + fa3coa,Iso-C15:0 CoA Isopentadecanoyl-CoA => CoA + H+ + 1,2-diisopentadecanoyl-sn-glycerol 3-phosphate (13-methyl-tetradecanoyl, iso-C15) in the cytosol. isopentadecanoyl-1-acylglycerol-3-phosphate O-acyltransferase (EC 2.3.1.51), encoded by HMPREF9552_RS01455 or WP_001309817.1 or WP_000965722.1.
- CTP + H+ + 1,2-diisopentadecanoyl-sn-glycerol 3-phosphate (13-methyl-tetradecanoyl, iso-C15) => CDP-1,2-diisopentadecanoylglycerol (13-methyl-tetradecanoyl, iso-C15) + Diphosphate in the cytosol. isopentadecanoyl-phosphatidate cytidylyltransferase (EC 2.7.7.41), encoded by HMPREF9552_RS03955 or WP_000922446.1 or HMPREF9552_RS06830.
- CDP-1,2-diisopentadecanoylglycerol (13-methyl-tetradecanoyl, iso-C15) + Glycerol 3-phosphate => CMP + H+ + Phosphatidylglycerophosphate (13-methyltetradecanoyl, iso-C15) in the cytosol. isopentadecanoyl-CDPdiacylglycerolsn-glycerol-3-phosphate 3-phosphatidyltransferase (EC 2.7.8.5), encoded by HMPREF9552_RS10535 or WP_001160187.1 or HMPREF9552_RS06825.
- H2O + Phosphatidylglycerophosphate (13-methyltetradecanoyl, iso-C15) => Phosphatidylglycerol (13-methyltetradecanoyl, iso-C15) + phosphate in the cytosol. isopentadecanoyl-Phosphatidylglycerophosphate phosphohydrolase (EC 3.1.3.27), encoded by (HMPREF9552_RS05225 or WP_000154043.1) or (HMPREF9552_RS18105 or WP_001256552.1).
- CDP-1,2-diisopentadecanoylglycerol (13-methyl-tetradecanoyl, iso-C15) + L-serine => CMP + H+ + Phosphatidylserine (13-methyl-tetradecanoyl, iso-C15) in the cytosol. isopentadecanoyl-CDPdiacylglycerol-serine O-phosphatidyltransferase (EC 2.7.8.8), encoded by HMPREF9552_RS24740.
- H+ + Phosphatidylserine (13-methyl-tetradecanoyl, iso-C15) => CO2 + Phosphatidylethanolamine (13-methyl-tetradecanoyl, iso-C15) in the cytosol. isopentadecanoyl-phosphatidylserine decarboxylase (EC 4.1.1.65), encoded by HMPREF9552_RS08455.
- Glycerol 3-phosphate + H+ + fa6coa,Iso-C16:0 CoA Isohexadecanoyl-CoA => 1-isohexadecanoyl-sn-glycerol 3-phosphate (14-methyl-pentadecanoyl, iso-C16) + CoA in the cytosol. isohexadecanoyl-glycerol-3-phosphate O-acyltransferase (EC 2.3.1.15), encoded by (WP_001272796.1 or HMPREF9552_RS07870) or (HMPREF9552_RS08785 and HMPREF9552_RS01260).
- 1-isohexadecanoyl-sn-glycerol 3-phosphate (14-methyl-pentadecanoyl, iso-C16) + fa6coa,Iso-C16:0 CoA Isohexadecanoyl-CoA => CoA + H+ + 1,2-diisohexadecanoyl-sn-glycerol 3-phosphate (14-methyl-pentadecanoyl, iso-C16) in the cytosol. isohexadecanoyl-1-acylglycerol-3-phosphate O-acyltransferase (EC 2.3.1.51), encoded by WP_001309817.1 or HMPREF9552_RS01455 or WP_000965722.1.
- CTP + H+ + 1,2-diisohexadecanoyl-sn-glycerol 3-phosphate (14-methyl-pentadecanoyl, iso-C16) => CDP-1,2-diisohexadecanoylglycerol (14-methyl-pentadecanoyl, iso-C16) + Diphosphate in the cytosol. isohexadecanoyl-phosphatidate cytidylyltransferase (EC 2.7.7.41), encoded by HMPREF9552_RS03955 or HMPREF9552_RS06830 or WP_000922446.1.
- CDP-1,2-diisohexadecanoylglycerol (14-methyl-pentadecanoyl, iso-C16) + Glycerol 3-phosphate => CMP + H+ + Phosphatidylglycerophosphate (14-methylpentadecanoyl, iso-C16) in the cytosol. isohexadecanoyl-CDPdiacylglycerolsn-glycerol-3-phosphate 3-phosphatidyltransferase (EC 2.7.8.5), encoded by WP_001160187.1 or HMPREF9552_RS10535 or HMPREF9552_RS06825.
- H2O + Phosphatidylglycerophosphate (14-methylpentadecanoyl, iso-C16) => Phosphatidylglycerol (14-methylpentadecanoyl, iso-C16) + phosphate in the cytosol. isohexadecanoyl-Phosphatidylglycerophosphate phosphohydrolase (EC 3.1.3.27), encoded by (WP_000154043.1 or HMPREF9552_RS05225) or (WP_001256552.1 or HMPREF9552_RS18105).
- CDP-1,2-diisohexadecanoylglycerol (14-methyl-pentadecanoyl, iso-C16) + L-serine => CMP + H+ + Phosphatidylserine (14-methyl-pentadecanoyl, iso-C16) in the cytosol. isohexadecanoyl-CDPdiacylglycerol-serine O-phosphatidyltransferase (EC 2.7.8.8), encoded by HMPREF9552_RS24740.
- H+ + Phosphatidylserine (14-methyl-pentadecanoyl, iso-C16) => CO2 + Phosphatidylethanolamine (14-methyl-pentadecanoyl, iso-C16) in the cytosol. isohexadecanoyl-phosphatidylserine decarboxylase (EC 4.1.1.65), encoded by HMPREF9552_RS08455.
- Glycerol 3-phosphate + fa11coa, Iso-C17:0 CoA Isoheptadecanoyl-CoA => 1-isoheptadecanoyl-sn-glycerol 3-phosphate (15-methyl-hexadecanoyl, iso-C17) + CoA in the cytosol. isoheptadecanoyl-glycerol-3-phosphate O-acyltransferase (EC 2.3.1.15), encoded by (HMPREF9552_RS07870 or WP_001272796.1) or (HMPREF9552_RS01260 and HMPREF9552_RS08785).
- 1-isoheptadecanoyl-sn-glycerol 3-phosphate (15-methyl-hexadecanoyl, iso-C17) + fa11coa, Iso-C17:0 CoA Isoheptadecanoyl-CoA => CoA + 1,2-diisoheptadecanoyl-sn-glycerol 3-phosphate (15-methyl-hexadecanoyl, iso-C17) in the cytosol. isoheptadecanoyl-1-acylglycerol-3-phosphate O-acyltransferase (EC 2.3.1.51), encoded by WP_001309817.1 or HMPREF9552_RS01455 or WP_000965722.1.
- CTP + H+ + 1,2-diisoheptadecanoyl-sn-glycerol 3-phosphate (15-methyl-hexadecanoyl, iso-C17) => CDP-1,2-diisoheptadecanoylglycerol (15-methyl-hexadecanoyl, iso-C17) + Diphosphate in the cytosol. isoheptadecanoyl-phosphatidate cytidylyltransferase (EC 2.7.7.41), encoded by HMPREF9552_RS06830 or WP_000922446.1 or HMPREF9552_RS03955.
- CDP-1,2-diisoheptadecanoylglycerol (15-methyl-hexadecanoyl, iso-C17) + Glycerol 3-phosphate => CMP + H+ + Phosphatidylglycerophosphate (15-methyl-hexadecanoyl, iso-C17) in the cytosol. isoheptadecanoyl-CDPdiacylglycerolsn-glycerol-3-phosphate 3-phosphatidyltransferase (EC 2.7.8.5), encoded by HMPREF9552_RS06825 or HMPREF9552_RS10535 or WP_001160187.1.
- H2O + Phosphatidylglycerophosphate (15-methyl-hexadecanoyl, iso-C17) => Phosphatidylglycerol (15-methyl-hexadecanoyl, iso-C17) + phosphate in the cytosol. isoheptadecanoyl-Phosphatidylglycerophosphate phosphohydrolase (EC 3.1.3.27), encoded by (HMPREF9552_RS05225 or WP_000154043.1) or (WP_001256552.1 or HMPREF9552_RS18105).
- CDP-1,2-diisoheptadecanoylglycerol (15-methyl-hexadecanoyl, iso-C17) + L-serine => CMP + H+ + Phosphatidylserine (15-methyl-hexadecanoyl, iso-C17) in the cytosol. isoheptadecanoyl-CDPdiacylglycerol-serine O-phosphatidyltransferase (EC 2.7.8.8), encoded by HMPREF9552_RS24740.
- H+ + Phosphatidylserine (15-methyl-hexadecanoyl, iso-C17) => CO2 + Phosphatidylethanolamine (15-methyl-hexadecanoyl, iso-C17) in the cytosol. isoheptadecanoyl-phosphatidylserine decarboxylase (EC 4.1.1.65), encoded by HMPREF9552_RS08455.
- CTP + Glycerol 3-phosphate + H+ => CDPglycerol + Diphosphate in the cytosol. glycerol-3-phosphate cytidylyltransferase (EC 2.7.7.39), encoded by WP_000859527.1 or HMPREF9552_RS15140.
- Glycerol 3-phosphate + NAD+ <=> Dihydroxyacetone phosphate + H+ + NADH in the cytosol. Glycerol-3-Phosphate Dehydrogenase (NAD) (EC 1.1.1.94), encoded by HMPREF9552_RS13090 or HMPREF9552_RS13090.
- Dihydroxyacetone phosphate + H2O => glycerone + phosphate in the cytosol. Alkaline Phosphatase (EC 3.1.3.1), encoded by (HMPREF9552_RS05395 or WP_000814390.1) or WP_000114248.1.
- Acyl coenzyme A + Dihydroxyacetone phosphate <=> 1-acylglycerone 3-phosphate(2-) + CoA + H+ in the cytosol. Acyl-CoA:glycerone-phosphate O-acyltransferase, encoded by WP_001122787.1 or HMPREF9552_RS07695.
- Glycerol 3-phosphate + NADP+ => Dihydroxyacetone phosphate + H+ + NADPH in the cytosol. glycerol-3-phosphate dehydrogenase (NADP) (EC 1.1.1.94), encoded by HMPREF9552_RS13090 or HMPREF9552_RS13090.
- Glycerol 3-phosphate + Ubiquinone-8 => Dihydroxyacetone phosphate + Ubiquinol-8 in the cytosol. glycerol-3-phosphate dehydrogenase (ubiquinone-8) (EC 1.1.99.5), encoded by WP_000448129.1.
- Glycerol 3-phosphate + Menaquinone 8 => Dihydroxyacetone phosphate + Menaquinol 8 in the cytosol. glycerol-3-phosphate dehydrogenase (menaquinone-8) (EC 1.1.99.5), encoded by HMPREF9552_RS11700 or ((WP_001209956.1 or HMPREF9552_RS16700) and HMPREF9552_RS16695).
- 2-Demethylmenaquinone 8 + Glycerol 3-phosphate => 2-Demethylmenaquinol 8 + Dihydroxyacetone phosphate in the cytosol. glycerol-3-phosphate dehydrogenase (demethylmenaquinone-8) (EC 1.1.99.5), encoded by HMPREF9552_RS11700 or ((HMPREF9552_RS16700 or WP_001209956.1) and HMPREF9552_RS16695).
- FAD + Glycerol 3-phosphate => Dihydroxyacetone phosphate + FADH2 in the cytosol. glycerol 3 phosphate dehydrogenase FAD irreversible, encoded by (WP_001209956.1 or HMPREF9552_RS16700) or HMPREF9552_RS11700 or HMPREF9552_RS16695 or WP_000448129.1.
- CDP-1,2-ditetradecanoylglycerol + L-serine => CMP + H+ + phosphatidylserine (ditetradecanoyl, n-C14:0) in the cytosol. Phosphatidylserine syntase (n-C14:0) (EC 2.7.8.8), encoded by HMPREF9552_RS24740.
- H+ + phosphatidylserine (ditetradecanoyl, n-C14:0) => CO2 + phosphatidylethanolamine (ditetradecanoyl, n-C14:0) in the cytosol. Phosphatidylserine decarboxylase (n-C14:0) (EC 4.1.1.65), encoded by HMPREF9552_RS08455.
- N-Acyl-L-amino acid + H2O <=> R total + H+ + L-2-Amino acid in the cytosol. N-Acyl-L-amino-acid amidohydrolase, encoded by WP_001277792.1.
- ATP + CoA + Pimelate => AMP + Pimeloyl-CoA + Diphosphate in the cytosol. 6-carboxyhexanoate-CoA ligase (EC 6.2.1.14), no gene assigned.
- 1,2-Diacyl-sn-glycerol (didodecanoyl, n-C12:0) + ATP => ADP + H+ + 1,2-didodecanoyl-sn-glycerol 3-phosphate in the cytosol. diacylglycerol kinase (n-C12:0) (EC 2.7.1.107), encoded by WP_000002913.1 or HMPREF9552_RS07875.
- 1,2-Diacyl-sn-glycerol (ditetradecanoyl, n-C14:0) + ATP => ADP + H+ + 1,2-ditetradecanoyl-sn-glycerol 3-phosphate in the cytosol. diacylglycerol kinase (n-C14:0) (EC 2.7.1.107), encoded by HMPREF9552_RS07875 or WP_000002913.1.
- 1,2-Diacyl-sn-glycerol (ditetradec-7-enoyl, n-C14:1) + ATP => ADP + H+ + 1,2-ditetradec-7-enoyl-sn-glycerol 3-phosphate in the cytosol. diacylglycerol kinase (n-C14:1) (EC 2.7.1.107), encoded by HMPREF9552_RS07875 or WP_000002913.1.
- 1,2-Diacyl-sn-glycerol (dihexadecanoyl, n-C16:0) + ATP => ADP + H+ + 1,2-dihexadecanoyl-sn-glycerol 3-phosphate in the cytosol. diacylglycerol kinase (n-C16:0) (EC 2.7.1.107), encoded by WP_000002913.1 or HMPREF9552_RS07875.
- 1,2-Diacyl-sn-glycerol (dihexadec-9-enoyl, n-C16:1) + ATP => ADP + H+ + 1,2-dihexadec-9-enoyl-sn-glycerol 3-phosphate in the cytosol. diacylglycerol kinase (n-C16:1) (EC 2.7.1.107), encoded by WP_000002913.1 or HMPREF9552_RS07875.
- 1,2-Diacyl-sn-glycerol (dioctadecanoyl, n-C18:0) + ATP => ADP + H+ + 1,2-dioctadecanoyl-sn-glycerol 3-phosphate in the cytosol. diacylglycerol kinase (n-C18:0) (EC 2.7.1.107), encoded by WP_000002913.1 or HMPREF9552_RS07875.
- 1,2-Diacyl-sn-glycerol (dioctadec-11-enoyl, n-C18:1) + ATP => ADP + H+ + 1,2-dioctadec-11-enoyl-sn-glycerol 3-phosphate in the cytosol. diacylglycerol kinase (n-C18:1) (EC 2.7.1.107), encoded by WP_000002913.1 or HMPREF9552_RS07875.
- (2-Aminoethyl)phosphonate + CTP + H+ => CMP-2-aminoethylphosphonate + Diphosphate in the cytosol. Ethanolamine-Phosphate Cytidylyltransferase (EC 2.7.7.14), encoded by HMPREF9552_RS02540.
- sn-Glycero-3-phosphocholine + H2O => Choline + Glycerol 3-phosphate + H+ in the cytosol. Glycerophosphodiester Phosphodiesterase (Glycerophosphocholine) (EC 3.1.4.2, 3.1.4.46), encoded by (WP_000779113.1 or HMPREF9552_RS11830 or WP_000073586.1) or HMPREF9552_RS16685.
- Choline + NADP+ <=> betaine aldehyde + H+ + NADPH in the cytosol. Choline dehydrogenase (NADP), encoded by HMPREF9552_RS09530 or HMPREF9552_RS22140 or WP_000645191.1 or HMPREF9552_RS12510 or HMPREF9552_RS20820 or WP_001058802.1 or HMPREF9552_RS23040 or WP_001362455.1.
- cholesterol + Phosphatidylcholine => lysophosphatidylcholine + cholesterol ester in the cytosol. Phosphatidylcholine:Sterol O-Acyltransferase (EC 2.3.1.43), encoded by WP_000524929.1 or WP_000118805.1 or HMPREF9552_RS14270.
- 2-Acyl-Sn-Glycero-3-Phosphocholine <=> lysophosphatidylcholine in the cytosol. Lysolecithin 2,3-acylmutase, encoded by HMPREF9552_RS15605 or WP_000071137.1.
- 1,2-Dianteisoheptadecanoyl-sn-glycerol + ATP => ADP + H+ + 1,2-dianteisoheptadecanoyl-sn-glycerol 3-phosphate (14-methyl-hexadecanoyl, anteiso-C17) in the cytosol. anteisoheptadecanoyl-Diacylglycerol kinase (EC 2.7.1.107), encoded by WP_000002913.1 or HMPREF9552_RS07875.
- 1,2-Dianteisopentadecanoyl-sn-glycerol + ATP => ADP + H+ + 1,2-dianteisopentadecanoyl-sn-glycerol 3-phosphate (12-methyl-tetradecanoyl, anteiso-C15) in the cytosol. anteisopentadecanoyl-Diacylglycerol kinase (EC 2.7.1.107), encoded by WP_000002913.1 or HMPREF9552_RS07875.
- 1,2-Diisoheptadecanoyl-sn-glycerol + ATP => ADP + H+ + 1,2-diisoheptadecanoyl-sn-glycerol 3-phosphate (15-methyl-hexadecanoyl, iso-C17) in the cytosol. isoheptadecanoyl-Diacylglycerol kinase (EC 2.7.1.107), encoded by WP_000002913.1 or HMPREF9552_RS07875.
- 1,2-Diisohexadecanoyl-sn-glycerol + ATP => ADP + H+ + 1,2-diisohexadecanoyl-sn-glycerol 3-phosphate (14-methyl-pentadecanoyl, iso-C16) in the cytosol. isohexadecanoyl-Diacylglycerol kinase (EC 2.7.1.107), encoded by WP_000002913.1 or HMPREF9552_RS07875.
- 1,2-Diisopentadecanoyl-sn-glycerol + ATP => ADP + H+ + 1,2-diisopentadecanoyl-sn-glycerol 3-phosphate (13-methyl-tetradecanoyl, iso-C15) in the cytosol. isopentadecanoyl-Diacylglycerol kinase (EC 2.7.1.107), encoded by WP_000002913.1 or HMPREF9552_RS07875.
- 1,2-Diisotetradecanoyl-sn-glycerol + ATP => ADP + H+ + 1,2-diisotetradecanoyl-sn-glycerol 3-phosphate (12-methyl-tridecanoyl, iso-C14) in the cytosol. isotetradecanoyl-Diacylglycerol kinase (EC 2.7.1.107), encoded by HMPREF9552_RS07875 or WP_000002913.1.
- 1-Acyl-sn-glycero-3-phosphoethanolamine (n-C12:0) + H2O => laurate + sn-Glycero-3-phosphoethanolamine + H+ in the cytosol. Lysophospholipase L1 (2-acylglycerophosphoethanolamine, n-C12:0) (EC 3.1.1.5), encoded by WP_000487648.1 or HMPREF9552_RS04670.
- sn-Glycero-3-phosphoethanolamine + H2O => Ethanolamine + Glycerol 3-phosphate + H+ in the cytosol. Glycerophosphodiester phosphodiesterase (Glycerophosphoethanolamine) (EC 3.1.4.46), encoded by (WP_000779113.1 or HMPREF9552_RS11830 or WP_000073586.1) or HMPREF9552_RS16685.
- 1-Acyl-sn-glycero-3-phosphoethanolamine (n-C14:0) + H2O => sn-Glycero-3-phosphoethanolamine + H+ + tetradecanoate (n-C14:0) in the cytosol. Lysophospholipase L1 (2-acylglycerophosphoethanolamine, n-C14:0) (EC 3.1.1.5), encoded by WP_000487648.1 or HMPREF9552_RS04670.
- 1-Acyl-sn-glycero-3-phosphoethanolamine (n-C14:1) + H2O => sn-Glycero-3-phosphoethanolamine + H+ + tetradecenoate (n-C14:1) in the cytosol. Lysophospholipase L1 (2-acylglycerophosphoethanolamine, n-C14:1) (EC 3.1.1.5), encoded by WP_000487648.1 or HMPREF9552_RS04670.
- 1-Acyl-sn-glycero-3-phosphoethanolamine (n-C16:0) + H2O => sn-Glycero-3-phosphoethanolamine + H+ + Hexadecanoate (n-C16:0) in the cytosol. Lysophospholipase L1 (2-acylglycerophosphoethanolamine, n-C16:0) (EC 3.1.1.5), encoded by HMPREF9552_RS04670 or WP_000487648.1.
- 1-Acyl-sn-glycero-3-phosphoethanolamine (n-C16:1) + H2O => sn-Glycero-3-phosphoethanolamine + H+ + Hexadecenoate (n-C16:1) in the cytosol. Lysophospholipase L1 (2-acylglycerophosphoethanolamine, n-C16:1) (EC 3.1.1.5), encoded by WP_000487648.1 or HMPREF9552_RS04670.
- 1-Acyl-sn-glycero-3-phosphoethanolamine (n-C18:0) + H2O => sn-Glycero-3-phosphoethanolamine + H+ + octadecanoate (n-C18:0) in the cytosol. Lysophospholipase L1 (2-acylglycerophosphoethanolamine, n-C18:0) (EC 3.1.1.5), encoded by HMPREF9552_RS04670 or WP_000487648.1.
- 1-Acyl-sn-glycero-3-phosphoethanolamine (n-C18:1) + H2O => sn-Glycero-3-phosphoethanolamine + H+ + octadecenoate (n-C18:1) in the cytosol. Lysophospholipase L1 (2-acylglycerophosphoethanolamine, n-C18:1) (EC 3.1.1.5), encoded by HMPREF9552_RS04670 or WP_000487648.1.
- 1-Acyl-sn-glycero-3-phosphoglycerol (n-C12:0) + H2O => laurate + Glycerophosphoglycerol + H+ in the cytosol. Lysophospholipase L1 (2-acylglycerophosphoglycerol, n-C12:0) (EC 3.1.1.5), encoded by WP_000487648.1 or HMPREF9552_RS04670.
- Glycerophosphoglycerol + H2O => Glycerol 3-phosphate + Glycerol + H+ in the cytosol. Glycerophosphodiester phosphodiesterase (Glycerophosphoglycerol) (EC 3.1.4.46), encoded by (WP_000073586.1 or HMPREF9552_RS11830 or WP_000779113.1) or HMPREF9552_RS16685.
- 1-Acyl-sn-glycero-3-phosphoglycerol (n-C14:0) + H2O => Glycerophosphoglycerol + H+ + tetradecanoate (n-C14:0) in the cytosol. Lysophospholipase L1 (2-acylglycerophosphoglycerol, n-C14:0) (EC 3.1.1.5), encoded by HMPREF9552_RS04670 or WP_000487648.1.
- 1-Acyl-sn-glycero-3-phosphoglycerol (n-C14:1) + H2O => Glycerophosphoglycerol + H+ + tetradecenoate (n-C14:1) in the cytosol. Lysophospholipase L1 (2-acylglycerophosphoglycerol, n-C14:1) (EC 3.1.1.5), encoded by WP_000487648.1 or HMPREF9552_RS04670.
- 1-Acyl-sn-glycero-3-phosphoglycerol (n-C16:0) + H2O => Glycerophosphoglycerol + H+ + Hexadecanoate (n-C16:0) in the cytosol. Lysophospholipase L1 (2-acylglycerophosphoglycerol, n-C16:0) (EC 3.1.1.5), encoded by HMPREF9552_RS04670 or WP_000487648.1.
- 1-Acyl-sn-glycero-3-phosphoglycerol (n-C16:1) + H2O => Glycerophosphoglycerol + H+ + Hexadecenoate (n-C16:1) in the cytosol. Lysophospholipase L1 (2-acylglycerophosphoglycerol, n-C16:1) (EC 3.1.1.5), encoded by HMPREF9552_RS04670 or WP_000487648.1.
- 1-Acyl-sn-glycero-3-phosphoglycerol (n-C18:0) + H2O => Glycerophosphoglycerol + H+ + octadecanoate (n-C18:0) in the cytosol. Lysophospholipase L1 (2-acylglycerophosphoglycerol, n-C18:0) (EC 3.1.1.5), encoded by HMPREF9552_RS04670 or WP_000487648.1.
- 1-Acyl-sn-glycero-3-phosphoglycerol (n-C18:1) + H2O => Glycerophosphoglycerol + H+ + octadecenoate (n-C18:1) in the cytosol. Lysophospholipase L1 (2-acylglycerophosphoglycerol, n-C18:1) (EC 3.1.1.5), encoded by WP_000487648.1 or HMPREF9552_RS04670.
- 2-dodecanoyl-sn-glycerol 3-phosphate + H2O => laurate + Glycerol 3-phosphate + 2 H+ in the cytosol. Lysophospholipase L2 (2-acylglycerophosphotidate, n-C12:0) (EC 3.1.1.5), encoded by WP_000487648.1 or HMPREF9552_RS04670.
- 2-tetradecanoyl-sn-glycerol 3-phosphate + H2O => Glycerol 3-phosphate + 2 H+ + tetradecanoate (n-C14:0) in the cytosol. Lysophospholipase L2 (2-acylglycerophosphotidate, n-C14:0) (EC 3.1.1.5), encoded by WP_000487648.1 or HMPREF9552_RS04670.
- 2-tetradec-7-enoyl-sn-glycerol 3-phosphate + H2O => Glycerol 3-phosphate + 2 H+ + tetradecenoate (n-C14:1) in the cytosol. Lysophospholipase L2 (2-acylglycerophosphotidate, n-C14:1) (EC 3.1.1.5), encoded by WP_000487648.1 or HMPREF9552_RS04670.
- 2-hexadecanoyl-sn-glycerol 3-phosphate + H2O => Glycerol 3-phosphate + 2 H+ + Hexadecanoate (n-C16:0) in the cytosol. Lysophospholipase L2 (2-acylglycerophosphotidate, n-C16:0) (EC 3.1.1.5), encoded by HMPREF9552_RS04670 or WP_000487648.1.
- 2-hexadec-9-enoyl-sn-glycerol 3-phosphate + H2O => Glycerol 3-phosphate + 2 H+ + Hexadecenoate (n-C16:1) in the cytosol. Lysophospholipase L2 (2-acylglycerophosphotidate, n-C16:1) (EC 3.1.1.5), encoded by HMPREF9552_RS04670 or WP_000487648.1.
- 2-octadecanoyl-sn-glycerol 3-phosphate + H2O => Glycerol 3-phosphate + 2 H+ + octadecanoate (n-C18:0) in the cytosol. Lysophospholipase L2 (2-acylglycerophosphotidate, n-C18:0) (EC 3.1.1.5), encoded by WP_000487648.1 or HMPREF9552_RS04670.
- 2-octadec-11-enoyl-sn-glycerol 3-phosphate + H2O => Glycerol 3-phosphate + 2 H+ + octadecenoate (n-C18:1) in the cytosol. Lysophospholipase L2 (2-acylglycerophosphotidate, n-C18:1) (EC 3.1.1.5), encoded by HMPREF9552_RS04670 or WP_000487648.1.
- 2-Acyl-sn-glycero-3-phosphoethanolamine (n-C12:0) + H2O => laurate + sn-Glycero-3-phosphoethanolamine + H+ in the cytosol. Lysophospholipase L2 (2-acylglycerophosphoethanolamine, n-C12:0) (EC 3.1.1.5), encoded by WP_000487648.1 or HMPREF9552_RS04670.
- 2-Acyl-sn-glycero-3-phosphoethanolamine (n-C14:0) + H2O => sn-Glycero-3-phosphoethanolamine + H+ + tetradecanoate (n-C14:0) in the cytosol. Lysophospholipase L2 (2-acylglycerophosphoethanolamine, n-C14:0) (EC 3.1.1.5), encoded by HMPREF9552_RS04670 or WP_000487648.1.
- 2-Acyl-sn-glycero-3-phosphoethanolamine (n-C14:1) + H2O => sn-Glycero-3-phosphoethanolamine + H+ + tetradecenoate (n-C14:1) in the cytosol. Lysophospholipase L2 (2-acylglycerophosphoethanolamine, n-C14:1) (EC 3.1.1.5), encoded by HMPREF9552_RS04670 or WP_000487648.1.
- 2-Acyl-sn-glycero-3-phosphoethanolamine (n-C16:0) + H2O => sn-Glycero-3-phosphoethanolamine + H+ + Hexadecanoate (n-C16:0) in the cytosol. Lysophospholipase L2 (2-acylglycerophosphoethanolamine, n-C16:0) (EC 3.1.1.5), encoded by WP_000487648.1 or HMPREF9552_RS04670.
- 2-Acyl-sn-glycero-3-phosphoethanolamine (n-C16:1) + H2O => sn-Glycero-3-phosphoethanolamine + H+ + Hexadecenoate (n-C16:1) in the cytosol. Lysophospholipase L2 (2-acylglycerophosphoethanolamine, n-C16:1) (EC 3.1.1.5), encoded by WP_000487648.1 or HMPREF9552_RS04670.
- 2-Acyl-sn-glycero-3-phosphoethanolamine (n-C18:0) + H2O => sn-Glycero-3-phosphoethanolamine + H+ + octadecanoate (n-C18:0) in the cytosol. Lysophospholipase L2 (2-acylglycerophosphoethanolamine, n-C18:0) (EC 3.1.1.5), encoded by WP_000487648.1 or HMPREF9552_RS04670.
- 2-Acyl-sn-glycero-3-phosphoethanolamine (n-C18:1) + H2O => sn-Glycero-3-phosphoethanolamine + H+ + octadecenoate (n-C18:1) in the cytosol. Lysophospholipase L2 (2-acylglycerophosphoethanolamine, n-C18:1) (EC 3.1.1.5), encoded by HMPREF9552_RS04670 or WP_000487648.1.
- 2-Acyl-sn-glycero-3-phosphoglycerol (n-C12:0) + H2O => laurate + Glycerophosphoglycerol + H+ in the cytosol. Lysophospholipase L2 (2-acylglycerophosphoglycerol, n-C12:0) (EC 3.1.1.5), encoded by HMPREF9552_RS04670 or WP_000487648.1.
- 2-Acyl-sn-glycero-3-phosphoglycerol (n-C14:0) + H2O => Glycerophosphoglycerol + H+ + tetradecanoate (n-C14:0) in the cytosol. Lysophospholipase L2 (2-acylglycerophosphoglycerol, n-C14:0) (EC 3.1.1.5), encoded by HMPREF9552_RS04670 or WP_000487648.1.
- 2-Acyl-sn-glycero-3-phosphoglycerol (n-C14:1) + H2O => Glycerophosphoglycerol + H+ + tetradecenoate (n-C14:1) in the cytosol. Lysophospholipase L2 (2-acylglycerophosphoglycerol, n-C14:1) (EC 3.1.1.5), encoded by WP_000487648.1 or HMPREF9552_RS04670.
- 2-Acyl-sn-glycero-3-phosphoglycerol (n-C16:0) + H2O => Glycerophosphoglycerol + H+ + Hexadecanoate (n-C16:0) in the cytosol. Lysophospholipase L2 (2-acylglycerophosphoglycerol, n-C16:0) (EC 3.1.1.5), encoded by WP_000487648.1 or HMPREF9552_RS04670.
- 2-Acyl-sn-glycero-3-phosphoglycerol (n-C16:1) + H2O => Glycerophosphoglycerol + H+ + Hexadecenoate (n-C16:1) in the cytosol. Lysophospholipase L2 (2-acylglycerophosphoglycerol, n-C16:1) (EC 3.1.1.5), encoded by WP_000487648.1 or HMPREF9552_RS04670.
- 2-Acyl-sn-glycero-3-phosphoglycerol (n-C18:0) + H2O => Glycerophosphoglycerol + H+ + octadecanoate (n-C18:0) in the cytosol. Lysophospholipase L2 (2-acylglycerophosphoglycerol, n-C18:0) (EC 3.1.1.5), encoded by HMPREF9552_RS04670 or WP_000487648.1.
- 2-Acyl-sn-glycero-3-phosphoglycerol (n-C18:1) + H2O => Glycerophosphoglycerol + H+ + octadecenoate (n-C18:1) in the cytosol. Lysophospholipase L2 (2-acylglycerophosphoglycerol, n-C18:1) (EC 3.1.1.5), encoded by HMPREF9552_RS04670 or WP_000487648.1.
- H2O + Serine phosphoethanolamine <=> O-phosphonatoethanaminium(1-) + H+ + L-serine in the cytosol. Serine-phosphoethanolamine ethanolaminephosphohydrolase, encoded by HMPREF9552_RS01385.
- CTP + O-phosphonatoethanaminium(1-) + H+ => CDP-ethanolamine(1-) + Diphosphate in the cytosol. Phosphoethanolamine Cytidyltransferase (EC 2.7.7.14), encoded by HMPREF9552_RS02540.
- 1-alkyl 2-acylglycerol + CDP-ethanolamine(1-) + H+ => 1-alkyl 2-acylglycerol 3-phosphoethanolamine + CMP + H2O in the cytosol. Alkyl Acylglycerol Phosphoethanolamine Transferase, encoded by WP_000964122.1 or HMPREF9552_RS03540.
- S-Adenosyl-L-methionine + O-phosphonatoethanaminium(1-) <=> N-methylethanolaminium phosphate(1-) + S-Adenosyl-L-homocysteine + H+ in the cytosol. S-Adenosyl-L-Methionine:Ethanolamine-Phosphate N-Methyltransferase (EC 2.1.1.103), encoded by WP_000139074.1.
- N-methylethanolaminium phosphate(1-) + CTP + H+ <=> CDP-N-methylethanolamine + Diphosphate in the cytosol. CTP:N-methylethanolamine-phosphate cytidylyltransferase, encoded by HMPREF9552_RS07265 or WP_000246141.1.